One subsystem of Arthrobacter_sp._FB24_SEED_model (yw595/SEED), a genome-scale metabolic model of Arthrobacter sp. FB24: 25 reactions and 29 genes.
The model file names no subsystems; reactions are grouped by the subsystem or pathway that their identifiers have in BiGG, VMH, KEGG or MetaCyc, so a group may be only a fragment of its pathway.

1. Hexanoyl-[acyl-carrier protein]:oxoacyl- and enoyl-reducing and, EC 1.3.1.10
   NADPH + H+ + (2E)-Hexenoyl-[acp] => NADP + Hexanoyl-ACP  (cytosol)
   Genes: peg.2488

2. hexanoyl-[acyl-carrier protein]:malonyl-[acyl-carrier-protein], EC 2.3.1.41
   H+ + Hexanoyl-ACP + Malonyl-acyl-carrierprotein- => CO2 + 3-oxooctanoyl-acp + ACP  (cytosol)
   Genes: (peg.652) or (peg.2843)

3. (3R)-3-Hydroxyoctanoyl-[acyl-carrier-protein]:NADP+ oxidoreductase, EC 1.1.1.100
   NADP + (R)-3-Hydroxyoctanoyl-[acyl-carrier protein] <=> NADPH + H+ + 3-oxooctanoyl-acp  (cytosol)
   Genes: (peg.2485) or (peg.2821) or (peg.1386) or (peg.4252) or (peg.1423) or (peg.2153) or (peg.720) or (peg.2358) or (peg.2182) or (peg.3450) or (peg.1232) or (peg.4386) or (peg.1187) or (peg.2511)

4. acetyl-CoA:[acyl-carrier-protein] S-acetyltransferase, EC 2.3.1.180
   Acetyl-CoA + ACP <=> CoA + Acetyl-ACP  (cytosol)
   Genes: (peg.652) or (peg.2843)

5. Acyl-[acyl-carrier-protein]:malonyl-[acyl-carrier-protein], EC 2.3.1.41
   H+ + Malonyl-acyl-carrierprotein- + Acetyl-ACP => CO2 + Acetoacetyl-ACP + ACP  (cytosol)
   Genes: (peg.652) or (peg.2843)

6. (3R)-3-Hydroxybutanoyl-[acyl-carrier protein]:NADP+ oxidoreductase, EC 1.1.1.100
   NADP + (R)-3-Hydroxybutanoyl-[acyl-carrier protein] <=> NADPH + H+ + Acetoacetyl-ACP  (cytosol)
   Genes: (peg.2485) or (peg.2821) or (peg.1386) or (peg.4252) or (peg.1423) or (peg.2153) or (peg.720) or (peg.2358) or (peg.2182) or (peg.3450) or (peg.1232) or (peg.4386) or (peg.1187) or (peg.2511)

7. hexadecanoyl-ACP:[acyl-carrier-protein] transferase, EC 2.3.1.2
   CoA + hexadecanoyl-acp <=> Palmitoyl-CoA + ACP  (cytosol)
   Genes: peg.2840

8. malonyl-ACP:[acyl-carrier-protein] transferase, EC 2.3.1.39
   Malonyl-CoA + ACP <=> CoA + Malonyl-acyl-carrierprotein-  (cytosol)
   Genes: peg.2840

9. Decanoyl-[acyl-carrier protein]:malonyl-[acyl-carrier-protein], EC 2.3.1.41
   H+ + Decanoyl-ACP + Malonyl-acyl-carrierprotein- => CO2 + 3-oxododecanoyl-acp + ACP  (cytosol)
   Genes: (peg.652) or (peg.2843)

10. (3R)-3-Hydroxydodecanoyl-[acyl-carrier-protein]:NADP+ oxidoreductase, EC 1.1.1.100
   NADP + D-3-Hydroxydodecanoyl-[acp] <=> NADPH + H+ + 3-oxododecanoyl-acp  (cytosol)
   Genes: (peg.2485) or (peg.2821) or (peg.1386) or (peg.4252) or (peg.1423) or (peg.2153) or (peg.720) or (peg.2358) or (peg.2182) or (peg.3450) or (peg.1232) or (peg.4386) or (peg.1187) or (peg.2511)

11. butyryl-[acyl-carrier protein]:malonyl-[acyl-carrier-protein], EC 2.3.1.41
   H+ + Butyryl-ACP + Malonyl-acyl-carrierprotein- => CO2 + 3-Oxohexanoyl-[acp] + ACP  (cytosol)
   Genes: (peg.652) or (peg.2843)

12. (3R)-3-Hydroxyhexanoyl-[acyl-carrier-protein]:NADP+ oxidoreductase, EC 1.1.1.100
   NADP + D-3-Hydroxyhexanoyl-[acp] <=> NADPH + H+ + 3-Oxohexanoyl-[acp]  (cytosol)
   Genes: (peg.2485) or (peg.2821) or (peg.1386) or (peg.4252) or (peg.1423) or (peg.2153) or (peg.720) or (peg.2358) or (peg.2182) or (peg.3450) or (peg.1232) or (peg.4386) or (peg.1187) or (peg.2511)

13. Tetradecanoyl-[acyl-carrier protein]:malonyl-[acyl-carrier-protein], EC 2.3.1.41
   H+ + Myristoyl-ACP + Malonyl-acyl-carrierprotein- => CO2 + 3-oxohexadecanoyl-acp + ACP  (cytosol)
   Genes: (peg.652) or (peg.2843)

14. (3R)-3-Hydroxypalmitoyl-[acyl-carrier-protein]:NADP+ oxidoreductase, EC 1.1.1.100
   NADP + R-3-hydroxypalmitoyl-acyl-carrierprotein- <=> NADPH + H+ + 3-oxohexadecanoyl-acp  (cytosol)
   Genes: (peg.2485) or (peg.2821) or (peg.1386) or (peg.4252) or (peg.1423) or (peg.2153) or (peg.720) or (peg.2358) or (peg.2182) or (peg.3450) or (peg.1232) or (peg.4386) or (peg.1187) or (peg.2511)

15. dodecanoyl-[acyl-carrier-protein]:malonyl-[acyl-carrier-protein], EC 2.3.1.41
   H+ + Dodecanoyl-ACP + Malonyl-acyl-carrierprotein- => CO2 + 3-oxotetradecanoyl-acp + ACP  (cytosol)
   Genes: (peg.652) or (peg.2843)

16. (3R)-3-Hydroxytetradecanoyl-[acyl-carrier-protein]:NADP+, EC 1.1.1.100
   NADP + HMA <=> NADPH + H+ + 3-oxotetradecanoyl-acp  (cytosol)
   Genes: (peg.2485) or (peg.2821) or (peg.1386) or (peg.4252) or (peg.1423) or (peg.2153) or (peg.720) or (peg.2358) or (peg.2182) or (peg.3450) or (peg.1232) or (peg.4386) or (peg.1187) or (peg.2511)

17. Octanoyl-[acyl-carrier protein]:malonyl-[acyl-carrier-protein], EC 2.3.1.41
   H+ + Octanoyl-ACP + Malonyl-acyl-carrierprotein- => CO2 + 3-oxodecanoyl-acp + ACP  (cytosol)
   Genes: (peg.652) or (peg.2843)

18. (3R)-3-Hydroxydecanoyl-[acyl-carrier-protein]:NADP+ oxidoreductase, EC 1.1.1.100
   NADP + (R)-3-Hydroxydecanoyl-[acyl-carrier protein] <=> NADPH + H+ + 3-oxodecanoyl-acp  (cytosol)
   Genes: (peg.2485) or (peg.2821) or (peg.1386) or (peg.4252) or (peg.1423) or (peg.2153) or (peg.720) or (peg.2358) or (peg.2182) or (peg.3450) or (peg.1232) or (peg.4386) or (peg.1187) or (peg.2511)

19. Hexadecanoyl-[acyl-carrier protein:malonyl-CoA, EC 1.3.1.10
   NADPH + H+ + (2E)-Hexadecenoyl-[acp] => NADP + hexadecanoyl-acp  (cytosol)
   Genes: peg.2488

20. Octanoyl-[acyl-carrier protein]:malonyl-CoA, EC 1.3.1.10
   NADPH + H+ + (2E)-Octenoyl-[acp] => NADP + Octanoyl-ACP  (cytosol)
   Genes: peg.2488

21. Palmitate:CoA ligase (AMP-forming), EC 6.2.1.3
   ATP + CoA + H+ + Palmitate => PPi + AMP + Palmitoyl-CoA  (cytosol)
   Genes: (peg.4458) or (peg.3339) or (peg.2487) or (peg.1552) or (peg.1292) or (peg.4005) or (peg.1906) or (peg.2475) or (peg.4247) or (peg.3460) or (peg.255)

22. Decanoyl-[acyl-carrier protein]:malonyl-CoA, EC 1.3.1.10
   NADPH + H+ + (2E)-Decenoyl-[acp] => NADP + Decanoyl-ACP  (cytosol)
   Genes: peg.2488

23. Tetradecanoyl-[acyl-carrier protein]:malonyl-CoA, EC 1.3.1.10
   NADPH + H+ + (2E)-Tetradecenoyl-[acp] => NADP + Myristoyl-ACP  (cytosol)
   Genes: peg.2488

24. Dodecanoyl-[acyl-carrier protein]: malonyl-CoA, EC 1.3.1.10
   NADPH + H+ + (2E)-Dodecenoyl-[acp] => NADP + Dodecanoyl-ACP  (cytosol)
   Genes: peg.2488

25. Butyryl-[acyl-carrier protein]:malonyl-CoA, EC 1.3.1.10
   NADPH + H+ + But-2-enoyl-[acyl-carrier protein] => NADP + Butyryl-ACP  (cytosol)
   Genes: peg.2488

Genes: peg.2488, peg.2485, peg.2821, peg.1386, peg.4252, peg.1423, peg.2153, peg.720, peg.2358, peg.2182, peg.3450, peg.1232, peg.4386, peg.1187, peg.2511, peg.652, peg.2843, peg.2840, peg.4458, peg.3339, peg.2487, peg.1552, peg.1292, peg.4005, peg.1906, peg.2475, peg.4247, peg.3460, peg.255

Subsystem: Fatty acid biosynthesis